ecMouseGEM_batch (ecModels, model): Transport reactions (part 22 of 34)
Organism: an organism that the file does not name
8332 reactions and 580 genes.

5274. MA-R06244
   2 K+ [cytosol] + 2 Na+ [extracellular] + serotonin [extracellular] -> 2 K+ [extracellular] + 2 Na+ [cytosol] + serotonin [cytosol]
   Genes: Slc6a4

5275. Serotonin Transport by Ent4 (reversible)
   H+ [cytosol] + serotonin [cytosol] -> H+ [extracellular] + serotonin [extracellular]
   Genes: Slc29a4

5276. MA-R09612
   Na+ [extracellular] + serotonin [extracellular] -> Na+ [cytosol] + serotonin [cytosol]

5277. Serotonin Transport by Ent4
   H+ [extracellular] + serotonin [extracellular] -> H+ [cytosol] + serotonin [cytosol]
   Genes: Slc29a4

5278. (reversible)
   serotonin [extracellular] -> serotonin [cytosol]
   Genes: Slc22a1 or Slc22a2 or Slc22a3 or Slc29a4

5279. MA-R06246
   prostaglandin E2 [extracellular] -> prostaglandin E2 [cytosol]
   Genes: Slc22a1 or Slc22a2 or Slc22a3 or Slco2a1 or Slco3a1

5280. MA-R08935
   ATP [cytosol] + H2O [cytosol] + prostaglandin E2 [cytosol] -> ADP [cytosol] + H+ [cytosol] + Pi [cytosol] + prostaglandin E2 [extracellular]
   Genes: Abcc4

5281. Transport of Prostaglandin E2, Endoplasmatic Reticulum (reversible), EC 6.2.1.2
   prostaglandin E2 [cytosol] -> prostaglandin E2 [endoplasmic reticulum]

5282. Transport of Prostaglandin E2, Endoplasmatic Reticulum, EC 6.2.1.2
   prostaglandin E2 [endoplasmic reticulum] -> prostaglandin E2 [cytosol]

5283. Transport of Prostaglandin E2, Mitochondrial (reversible)
   prostaglandin E2 [cytosol] -> prostaglandin E2 [mitochondria]

5284. Transport of Prostaglandin E2, Mitochondrial
   prostaglandin E2 [mitochondria] -> prostaglandin E2 [cytosol]

5285. MA-R06247
   prostaglandin F2alpha [extracellular] -> prostaglandin F2alpha [cytosol]
   Genes: Slc22a1 or Slc22a2 or Slc22a3 or Slco2a1

5286. MA-R06251
   LTD4 [cytosol] -> LTD4 [extracellular]

5287. (reversible)
   LTD4 [extracellular] -> LTD4 [cytosol]

5288. MA-R08553
   LTD4 [cytosol] -> LTD4 [endoplasmic reticulum]

5289. (reversible)
   LTD4 [endoplasmic reticulum] -> LTD4 [cytosol]

5290. MA-R06253
   thromboxane B2 [cytosol] -> thromboxane B2 [extracellular]
   Genes: Slc22a19

5291. (reversible)
   thromboxane B2 [extracellular] -> thromboxane B2 [cytosol]
   Genes: Slc22a19

5292. Transport of Thromboxane B2
   thromboxane B2 [cytosol] -> thromboxane B2 [endoplasmic reticulum]

5293. Transport of Thromboxane B2 (reversible)
   thromboxane B2 [endoplasmic reticulum] -> thromboxane B2 [cytosol]

5294. Transport of Thromboxane B2
   ATP [cytosol] + H2O [cytosol] + thromboxane B2 [cytosol] -> ADP [cytosol] + H+ [cytosol] + Pi [cytosol] + thromboxane B2 [extracellular]

5295. MA-R06254
   leukotriene A4 [cytosol] -> leukotriene A4 [extracellular]
   Genes: Slc22a19

5296. (reversible)
   leukotriene A4 [extracellular] -> leukotriene A4 [cytosol]
   Genes: Slc22a19

5297. MA-R01094
   leukotriene A4 [cytosol] -> leukotriene A4 [nucleus]

5298. (reversible)
   leukotriene A4 [nucleus] -> leukotriene A4 [cytosol]

5299. MA-R08914
   leukotriene A4 [cytosol] -> leukotriene A4 [endoplasmic reticulum]

5300. (reversible)
   leukotriene A4 [endoplasmic reticulum] -> leukotriene A4 [cytosol]

5301. MA-R06255
   leukotriene B4 [cytosol] -> leukotriene B4 [extracellular]
   Genes: Slc22a19

5302. (reversible)
   leukotriene B4 [extracellular] -> leukotriene B4 [cytosol]
   Genes: Slc22a19

5303. MA-R01104
   leukotriene B4 [cytosol] -> leukotriene B4 [peroxisome]

5304. (reversible)
   leukotriene B4 [peroxisome] -> leukotriene B4 [cytosol]

5305. MA-R08915
   leukotriene B4 [cytosol] -> leukotriene B4 [endoplasmic reticulum]

5306. (reversible)
   leukotriene B4 [endoplasmic reticulum] -> leukotriene B4 [cytosol]

5307. MA-R06256
   leukotriene F4 [cytosol] -> leukotriene F4 [extracellular]
   Genes: Slc22a19

5308. (reversible)
   leukotriene F4 [extracellular] -> leukotriene F4 [cytosol]
   Genes: Slc22a19

5309. MA-R06257
   reverse triiodthyronine [cytosol] -> reverse triiodthyronine [extracellular]
   Genes: Slco1b2 or Slco1c1 or Slco4a1

5310. (reversible)
   reverse triiodthyronine [extracellular] -> reverse triiodthyronine [cytosol]
   Genes: Slco1b2 or Slco1c1 or Slco4a1

5311. MA-R06259
   prostaglandin A1 [cytosol] -> prostaglandin A1 [extracellular]
   Genes: Slc22a19

5312. (reversible)
   prostaglandin A1 [extracellular] -> prostaglandin A1 [cytosol]
   Genes: Slc22a19

5313. MA-R06266
   prostaglandin D2 [extracellular] -> prostaglandin D2 [cytosol]
   Genes: Slco2a1

5314. MA-R06354
   deoxyinosine [extracellular] + Na+ [extracellular] -> deoxyinosine [cytosol] + Na+ [cytosol]
   Genes: Slc28a2 or Slc28a3

5315. MA-R06369
   deoxyinosine [cytosol] -> deoxyinosine [extracellular]
   Genes: Slc29a1 or Slc29a2

5316. MA-R06365
   deoxyinosine [extracellular] + 2 Na+ [extracellular] -> deoxyinosine [cytosol] + 2 Na+ [cytosol]
   Genes: Slc28a3

5317. MA-R06424
   alpha-tocotrienol [cytosol] -> alpha-tocotrienol [extracellular]

5318. (reversible)
   alpha-tocotrienol [extracellular] -> alpha-tocotrienol [cytosol]

5319. MA-R06425
   alpha-tocotrienol [cytosol] -> alpha-tocotrienol [endoplasmic reticulum]

5320. (reversible)
   alpha-tocotrienol [endoplasmic reticulum] -> alpha-tocotrienol [cytosol]

5321. MA-R06462
   gamma-tocopherol [cytosol] -> gamma-tocopherol [extracellular]

5322. (reversible)
   gamma-tocopherol [extracellular] -> gamma-tocopherol [cytosol]

5323. MA-R06463
   gamma-tocopherol [cytosol] -> gamma-tocopherol [endoplasmic reticulum]

5324. (reversible)
   gamma-tocopherol [endoplasmic reticulum] -> gamma-tocopherol [cytosol]

5325. MA-R06474
   alpha-tocopherol [cytosol] -> alpha-tocopherol [extracellular]
   Genes: Npc1l1 and Scarb1

5326. (reversible)
   alpha-tocopherol [extracellular] -> alpha-tocopherol [cytosol]
   Genes: Npc1l1 and Scarb1

5327. MA-R06475
   alpha-tocopherol [cytosol] -> alpha-tocopherol [endoplasmic reticulum]

5328. (reversible)
   alpha-tocopherol [endoplasmic reticulum] -> alpha-tocopherol [cytosol]

5329. Efflux of Alpha-Tocopherol into the Lyphatics in Chylomicrons (No1)
   alpha-tocopherol [cytosol] + ATP [cytosol] + H2O [cytosol] + 5.2214e-06 prot_P41233 [cytosol] -> ADP [cytosol] + alpha-tocopherol [extracellular] + H+ [cytosol] + Pi [cytosol]
   Genes: Abca1

5330. MA-R06516
   hydrogen-cyanide [cytosol] -> hydrogen-cyanide [extracellular]

5331. (reversible)
   hydrogen-cyanide [extracellular] -> hydrogen-cyanide [cytosol]

5332. MA-R06517
   hydrogen-cyanide [cytosol] -> hydrogen-cyanide [mitochondria]

5333. (reversible)
   hydrogen-cyanide [mitochondria] -> hydrogen-cyanide [cytosol]

5334. MA-R06991
   nitrite [cytosol] -> nitrite [extracellular]

5335. Nitrite Dioxide Transport, Assumed Diffusion
   H+ [extracellular] + nitrite [extracellular] -> H+ [cytosol] + nitrite [cytosol]

5336. Nitrite Dioxide Transport, Assumed Diffusion (reversible)
   H+ [cytosol] + nitrite [cytosol] -> H+ [extracellular] + nitrite [extracellular]

5337. (reversible)
   nitrite [extracellular] -> nitrite [cytosol]

5338. MA-R07253
   xylitol [cytosol] -> xylitol [extracellular]

5339. (reversible)
   xylitol [extracellular] -> xylitol [cytosol]

5340. MA-R07583
   n2m2nmasn [Golgi apparatus] -> n2m2nmasn [extracellular]

5341. MA-R07584
   n2m2nmasn [extracellular] -> n2m2nmasn [lysosome]

5342. (reversible)
   n2m2nmasn [extracellular] -> n2m2nmasn [Golgi apparatus]

5343. MA-R07608
   2-acetyl-1-alkyl-sn-glycero-3-phosphocholine [cytosol] -> 2-acetyl-1-alkyl-sn-glycero-3-phosphocholine [extracellular]

5344. (reversible)
   2-acetyl-1-alkyl-sn-glycero-3-phosphocholine [extracellular] -> 2-acetyl-1-alkyl-sn-glycero-3-phosphocholine [cytosol]

5345. Transport of 1-Alkyl 2-Acteylglycerol 3-Phosphocholine (arm)
   2-acetyl-1-alkyl-sn-glycero-3-phosphocholine + ATP + H2O -> pmet_MA-R11582  (cytosol)
   Genes: Abca1 or Abcb4 or Atp10a or Atp8b1 or Atp8b2

5346. Transport of 1-Alkyl 2-Acteylglycerol 3-Phosphocholine (No1)
   5.2214e-06 prot_P41233 [cytosol] + pmet_MA-R11582 [cytosol] -> 2-acetyl-1-alkyl-sn-glycero-3-phosphocholine [extracellular] + ADP [cytosol] + H+ [cytosol] + Pi [cytosol]
   Genes: Abca1

5347. Transport of 1-Alkyl 2-Acteylglycerol 3-Phosphocholine (No2)
   5.2214e-06 prot_P21440 [cytosol] + pmet_MA-R11582 [cytosol] -> 2-acetyl-1-alkyl-sn-glycero-3-phosphocholine [extracellular] + ADP [cytosol] + H+ [cytosol] + Pi [cytosol]
   Genes: Abcb4

5348. Transport of 1-Alkyl 2-Acteylglycerol 3-Phosphocholine (No3)
   5.2214e-06 prot_O54827 [cytosol] + pmet_MA-R11582 [cytosol] -> 2-acetyl-1-alkyl-sn-glycero-3-phosphocholine [extracellular] + ADP [cytosol] + H+ [cytosol] + Pi [cytosol]
   Genes: Atp10a

5349. Transport of 1-Alkyl 2-Acteylglycerol 3-Phosphocholine (No4)
   5.2214e-06 prot_Q148W0 [cytosol] + pmet_MA-R11582 [cytosol] -> 2-acetyl-1-alkyl-sn-glycero-3-phosphocholine [extracellular] + ADP [cytosol] + H+ [cytosol] + Pi [cytosol]
   Genes: Atp8b1

5350. Transport of 1-Alkyl 2-Acteylglycerol 3-Phosphocholine (No5)
   5.2214e-06 prot_P98199 [cytosol] + pmet_MA-R11582 [cytosol] -> 2-acetyl-1-alkyl-sn-glycero-3-phosphocholine [extracellular] + ADP [cytosol] + H+ [cytosol] + Pi [cytosol]
   Genes: Atp8b2

5351. MA-R07609
   1-organyl-2-lyso-sn-glycero-3-phosphocholine [cytosol] -> 1-organyl-2-lyso-sn-glycero-3-phosphocholine [extracellular]

5352. (reversible)
   1-organyl-2-lyso-sn-glycero-3-phosphocholine [extracellular] -> 1-organyl-2-lyso-sn-glycero-3-phosphocholine [cytosol]

5353. MA-R07635
   3 adrenaline [cytosol] + 2 ATP [cytosol] + 2 H2O [cytosol] -> 2 ADP [cytosol] + 3 adrenaline [extracellular] + 2 H+ [cytosol] + 2 Pi [cytosol]
   Genes: Slc18a1 or Slc18a2

5354. (reversible)
   adrenaline [extracellular] -> adrenaline [cytosol]
   Genes: Slc22a1 or Slc22a2 or Slc29a4

5355. MA-R09192
   adrenaline [cytosol] -> adrenaline [extracellular]
   Genes: Slc22a1 or Slc22a2 or Slc29a4

5356. Adrenaline Secretion via Secretory Vesicle (ATP Driven)
   adrenaline [cytosol] + ATP [cytosol] + H2O [cytosol] -> ADP [cytosol] + adrenaline [extracellular] + H+ [cytosol] + Pi [cytosol]
   Genes: Slc18a1 or Slc18a2

5357. MA-R07639
   D-aspartate [extracellular] + H+ [extracellular] + K+ [cytosol] + 3 Na+ [extracellular] -> D-aspartate [cytosol] + H+ [cytosol] + K+ [extracellular] + 3 Na+ [cytosol]
   Genes: Slc1a1 or Slc1a2 or Slc1a3 or Slc1a6 or Slc1a7

5358. MA-R07640
   D-aspartate [cytosol] -> D-aspartate [peroxisome]

5359. (reversible)
   D-aspartate [peroxisome] -> D-aspartate [cytosol]

5360. D-Aspartate Transport, Extracellular
   D-aspartate [cytosol] -> D-aspartate [extracellular]

5361. D-Aspartate Transport, Extracellular (reversible)
   D-aspartate [extracellular] -> D-aspartate [cytosol]

5362. MA-R07660
   apoC-lys [cytosol] -> apoC-lys [extracellular]

5363. (reversible)
   apoC-lys [extracellular] -> apoC-lys [cytosol]

5364. MA-R07666
   biotin [extracellular] + H+ [extracellular] -> biotin [cytosol] + H+ [cytosol]
   Genes: Slc16a1

5365. MA-R07665
   biotin [cytosol] -> biotin [nucleus]

5366. (reversible)
   biotin [nucleus] -> biotin [cytosol]

5367. Biotin Reversible Transport via Proton Symport, Mitochondria, EC 3.5.1.12
   biotin [cytosol] + H+ [cytosol] -> H+ [mitochondria] + biotin [mitochondria]
   Genes: Slc16a1

5368. Biotin Reversible Transport via Proton Symport, Mitochondria (reversible), EC 3.5.1.12
   H+ [mitochondria] + biotin [mitochondria] -> biotin [cytosol] + H+ [cytosol]
   Genes: Slc16a1

5369. Release of Biotin Across the Basolatral Membrane
   biotin [cytosol] -> biotin [extracellular]

5370. MA-R07667
   ATP [cytosol] + biotin [extracellular] + H2O [cytosol] + 2 Na+ [extracellular] -> ADP [cytosol] + biotin [cytosol] + H+ [cytosol] + 2 Na+ [cytosol] + Pi [cytosol]
   Genes: Slc5a6

5371. MA-R09609
   biotin [extracellular] + 2 Na+ [extracellular] -> biotin [cytosol] + 2 Na+ [cytosol]
   Genes: Slc5a6

5372. Biotin Transport via Sodium Symport
   ATP [cytosol] + biotin [extracellular] + H2O [cytosol] + Na+ [extracellular] -> ADP [cytosol] + biotin [cytosol] + H+ [cytosol] + Na+ [cytosol] + Pi [cytosol]
   Genes: Slc5a6

5373. Biotin Uptake (Antiport)
   biotin [extracellular] + H+ [cytosol] -> biotin [cytosol] + H+ [extracellular]
   Genes: Slc19a3

5374. MA-R07679
   1-methylnicotinamide [cytosol] + ATP [cytosol] + H2O [cytosol] -> 1-methylnicotinamide [extracellular] + ADP [cytosol] + H+ [cytosol] + Pi [cytosol]

5375. (reversible)
   1-methylnicotinamide [extracellular] -> 1-methylnicotinamide [cytosol]
   Genes: Slc22a1 or Slc22a2

5376. MA-R09618
   1-methylnicotinamide [cytosol] -> 1-methylnicotinamide [extracellular]
   Genes: Slc22a1 or Slc22a2

5377. MA-R07690
   PNP [cytosol] -> PNP [extracellular]

5378. (reversible)
   PNP [extracellular] -> PNP [cytosol]

5379. MA-R07691
   ATP [cytosol] + cAMP [cytosol] + H2O [cytosol] -> ADP [cytosol] + cAMP [extracellular] + H+ [cytosol] + Pi [cytosol]
   Genes: Abcc4 or Abcc5

5380. MA-R07692
   ATP [cytosol] + cGMP [cytosol] + H2O [cytosol] -> ADP [cytosol] + cGMP [extracellular] + H+ [cytosol] + Pi [cytosol]
   Genes: Abcc4 or Abcc5

5381. MA-R07735
   heme [cytosol] -> heme [extracellular]
   Genes: Slc46a1

5382. (reversible)
   heme [extracellular] -> heme [cytosol]
   Genes: Slc46a1

5383. MA-R04760
   heme [cytosol] -> heme [mitochondria]
   Genes: Abcb6

5384. (reversible)
   heme [mitochondria] -> heme [cytosol]
   Genes: Abcb6

5385. Heme Transport by ABCg2 (No1)
   ATP [cytosol] + H2O [cytosol] + heme [cytosol] + 5.2214e-06 prot_Q7TMS5 [cytosol] -> ADP [cytosol] + H+ [cytosol] + heme [extracellular] + Pi [cytosol]
   Genes: Abcg2

5386. MA-R07787
   CTP [cytosol] -> CTP [extracellular]

5387. MA-R07798
   CO [cytosol] -> CO [extracellular]

5388. (reversible)
   CO [extracellular] -> CO [cytosol]

5389. MA-R07896
   ethanolamine [cytosol] -> ethanolamine [extracellular]

5390. (reversible)
   ethanolamine [extracellular] -> ethanolamine [cytosol]

5391. MA-R07898
   ITP [cytosol] -> ITP [extracellular]

5392. (reversible)
   ITP [extracellular] -> ITP [cytosol]

5393. MA-R07897
   ITP [cytosol] -> ITP [mitochondria]

5394. (reversible)
   ITP [mitochondria] -> ITP [cytosol]

5395. MA-R07795
   ITP [cytosol] -> ITP [nucleus]

5396. (reversible)
   ITP [nucleus] -> ITP [cytosol]

5397. MA-R07900
   dITP [cytosol] -> dITP [extracellular]

5398. (reversible)
   dITP [extracellular] -> dITP [cytosol]

5399. MA-R07899
   dITP [cytosol] -> dITP [mitochondria]

5400. (reversible)
   dITP [mitochondria] -> dITP [cytosol]

5401. MA-R07855
   dITP [cytosol] -> dITP [nucleus]

5402. (reversible)
   dITP [nucleus] -> dITP [cytosol]

5403. MA-R07901
   hemoglobin [cytosol] -> hemoglobin [extracellular]

5404. (reversible)
   hemoglobin [extracellular] -> hemoglobin [cytosol]

5405. MA-R07906
   dihydroneopterin [cytosol] -> dihydroneopterin [extracellular]

5406. (reversible)
   dihydroneopterin [extracellular] -> dihydroneopterin [cytosol]

5407. MA-R07961
   6beta-hydroxytestosterone [cytosol] -> 6beta-hydroxytestosterone [extracellular]

5408. (reversible)
   6beta-hydroxytestosterone [extracellular] -> 6beta-hydroxytestosterone [cytosol]

5409. MA-R07960
   6beta-hydroxytestosterone [cytosol] -> 6beta-hydroxytestosterone [endoplasmic reticulum]

5410. (reversible)
   6beta-hydroxytestosterone [endoplasmic reticulum] -> 6beta-hydroxytestosterone [cytosol]

5411. MA-R07975
   5alpha-dihydrotestosterone-sulfate [cytosol] -> 5alpha-dihydrotestosterone-sulfate [extracellular]

5412. (reversible)
   5alpha-dihydrotestosterone-sulfate [extracellular] -> 5alpha-dihydrotestosterone-sulfate [cytosol]

5413. MA-R07979
   testosterone sulfate [cytosol] -> testosterone sulfate [extracellular]

5414. (reversible)
   testosterone sulfate [extracellular] -> testosterone sulfate [cytosol]

5415. MA-R07994
   vitamin D2 [cytosol] -> vitamin D2 [extracellular]

5416. (reversible)
   vitamin D2 [extracellular] -> vitamin D2 [cytosol]

5417. MA-R07995
   vitamin D2 [cytosol] -> vitamin D2 [mitochondria]

5418. (reversible)
   vitamin D2 [mitochondria] -> vitamin D2 [cytosol]

5419. MA-R07997
   25-hydroxyvitamin D2 [cytosol] -> 25-hydroxyvitamin D2 [extracellular]

5420. (reversible)
   25-hydroxyvitamin D2 [extracellular] -> 25-hydroxyvitamin D2 [cytosol]

5421. MA-R07998
   25-hydroxyvitamin D2 [cytosol] -> 25-hydroxyvitamin D2 [mitochondria]

5422. (reversible)
   25-hydroxyvitamin D2 [mitochondria] -> 25-hydroxyvitamin D2 [cytosol]

5423. MA-R08010
   calcidiol [cytosol] -> calcidiol [extracellular]

5424. (reversible)
   calcidiol [extracellular] -> calcidiol [cytosol]

5425. MA-R08009
   calcidiol [cytosol] -> calcidiol [mitochondria]

5426. (reversible)
   calcidiol [mitochondria] -> calcidiol [cytosol]

5427. MA-R08015
   vitamin D3 [cytosol] -> vitamin D3 [extracellular]

5428. MA-R08023
   L-lysine [cytosol] -> L-lysine [extracellular]

5429. Peptide (Lysine) Nuclear Transport via Diffusion, EC 3.1.4.17
   L-lysine [extracellular] -> L-lysine [nucleus]

5430. (reversible)
   L-lysine [nucleus] -> L-lysine [cytosol]

5431. MA-R08024
   L-lysine [cytosol] -> L-lysine [nucleus]

5432. Peptide (Lysine) Nuclear Transport via Diffusion (reversible), EC 3.1.4.17
   L-lysine [nucleus] -> L-lysine [extracellular]

5433. (reversible)
   L-lysine [extracellular] -> L-lysine [cytosol]

5434. MA-R08031
   debrisoquin [cytosol] -> debrisoquin [extracellular]
   Genes: Slc22a2

5435. (reversible)
   debrisoquin [extracellular] -> debrisoquin [cytosol]
   Genes: Slc22a2

5436. MA-R08033
   4-hydroxy-debrisoquine [cytosol] -> 4-hydroxy-debrisoquine [extracellular]

5437. (reversible)
   4-hydroxy-debrisoquine [extracellular] -> 4-hydroxy-debrisoquine [cytosol]

5438. MA-R08035
   4-nitrocatechol [cytosol] -> 4-nitrocatechol [extracellular]

5439. (reversible)
   4-nitrocatechol [extracellular] -> 4-nitrocatechol [cytosol]

5440. MA-R08039
   coumarin [cytosol] -> coumarin [extracellular]

5441. (reversible)
   coumarin [extracellular] -> coumarin [cytosol]

5442. MA-R08041
   umbelliferone [cytosol] -> umbelliferone [extracellular]

5443. (reversible)
   umbelliferone [extracellular] -> umbelliferone [cytosol]

5444. MA-R08042
   antipyrine [cytosol] -> antipyrine [extracellular]

5445. (reversible)
   antipyrine [extracellular] -> antipyrine [cytosol]

5446. MA-R08044
   edaravone [cytosol] -> edaravone [extracellular]

5447. (reversible)
   edaravone [extracellular] -> edaravone [cytosol]

5448. MA-R08045
   omeprazole [cytosol] -> omeprazole [extracellular]

5449. (reversible)
   omeprazole [extracellular] -> omeprazole [cytosol]

5450. MA-R08047
   5-hydroxy-omeprazole [cytosol] -> 5-hydroxy-omeprazole [extracellular]

5451. (reversible)
   5-hydroxy-omeprazole [extracellular] -> 5-hydroxy-omeprazole [cytosol]

5452. MA-R08048
   paclitaxel [cytosol] -> paclitaxel [extracellular]

5453. (reversible)
   paclitaxel [extracellular] -> paclitaxel [cytosol]

5454. MA-R08050
   6-hydroxypaclitaxel [cytosol] -> 6-hydroxypaclitaxel [extracellular]

5455. (reversible)
   6-hydroxypaclitaxel [extracellular] -> 6-hydroxypaclitaxel [cytosol]

5456. MA-R08051
   tolbutamide [cytosol] -> tolbutamide [extracellular]

5457. (reversible)
   tolbutamide [extracellular] -> tolbutamide [cytosol]

5458. MA-R08053
   4-hydroxy-tolbutamide [cytosol] -> 4-hydroxy-tolbutamide [extracellular]

5459. (reversible)
   4-hydroxy-tolbutamide [extracellular] -> 4-hydroxy-tolbutamide [cytosol]

5460. MA-R08054
   nifedipine [cytosol] -> nifedipine [extracellular]

5461. (reversible)
   nifedipine [extracellular] -> nifedipine [cytosol]

5462. MA-R08056
   hydroxy-nifedipine [cytosol] -> hydroxy-nifedipine [extracellular]

5463. (reversible)
   hydroxy-nifedipine [extracellular] -> hydroxy-nifedipine [cytosol]

5464. MA-R08057
   ebastine [cytosol] -> ebastine [extracellular]

5465. (reversible)
   ebastine [extracellular] -> ebastine [cytosol]

5466. MA-R08058
   ebastine [cytosol] -> ebastine [endoplasmic reticulum]

5467. (reversible)
   ebastine [endoplasmic reticulum] -> ebastine [cytosol]

5468. MA-R08061
   hydroxylated-ebastine [cytosol] -> hydroxylated-ebastine [extracellular]

5469. (reversible)
   hydroxylated-ebastine [extracellular] -> hydroxylated-ebastine [cytosol]

5470. MA-R08060
   hydroxylated-ebastine [cytosol] -> hydroxylated-ebastine [endoplasmic reticulum]

5471. (reversible)
   hydroxylated-ebastine [endoplasmic reticulum] -> hydroxylated-ebastine [cytosol]

5472. MA-R08073
   deoxyribose [cytosol] -> deoxyribose [extracellular]

5473. (reversible)
   deoxyribose [extracellular] -> deoxyribose [cytosol]

5474. MA-R08079
   2-methylcitrate [cytosol] -> 2-methylcitrate [extracellular]

5475. (reversible)
   2-methylcitrate [extracellular] -> 2-methylcitrate [cytosol]

5476. MA-R08080
   3,4-dihydroxyphenylethyleneglycol [cytosol] -> 3,4-dihydroxyphenylethyleneglycol [extracellular]

5477. (reversible)
   3,4-dihydroxyphenylethyleneglycol [extracellular] -> 3,4-dihydroxyphenylethyleneglycol [cytosol]

5478. MA-R08101
   4-nitrophenyl-sulfate [cytosol] -> 4-nitrophenyl-sulfate [extracellular]

5479. (reversible)
   4-nitrophenyl-sulfate [extracellular] -> 4-nitrophenyl-sulfate [cytosol]

5480. MA-R08104
   5-alpha-dihydrotestosterone [cytosol] -> 5-alpha-dihydrotestosterone [extracellular]

5481. (reversible)
   5-alpha-dihydrotestosterone [extracellular] -> 5-alpha-dihydrotestosterone [cytosol]

5482. MA-R07988
   5-alpha-dihydrotestosterone [cytosol] -> 5-alpha-dihydrotestosterone [endoplasmic reticulum]

5483. (reversible)
   5-alpha-dihydrotestosterone [endoplasmic reticulum] -> 5-alpha-dihydrotestosterone [cytosol]

5484. MA-R08154
   gal-glcnac-gal-globoside [cytosol] -> gal-glcnac-gal-globoside [extracellular]

5485. (reversible)
   gal-glcnac-gal-globoside [extracellular] -> gal-glcnac-gal-globoside [cytosol]

5486. MA-R08153
   gal-glcnac-gal-globoside [cytosol] -> gal-glcnac-gal-globoside [Golgi apparatus]

5487. (reversible)
   gal-glcnac-gal-globoside [Golgi apparatus] -> gal-glcnac-gal-globoside [cytosol]

5488. MA-R08158
   sialyl(1,3)-sialyl(2,6)-galactosylgloboside [cytosol] -> sialyl(1,3)-sialyl(2,6)-galactosylgloboside [extracellular]

5489. (reversible)
   sialyl(1,3)-sialyl(2,6)-galactosylgloboside [extracellular] -> sialyl(1,3)-sialyl(2,6)-galactosylgloboside [cytosol]

5490. MA-R08157
   sialyl(1,3)-sialyl(2,6)-galactosylgloboside [cytosol] -> sialyl(1,3)-sialyl(2,6)-galactosylgloboside [Golgi apparatus]

5491. (reversible)
   sialyl(1,3)-sialyl(2,6)-galactosylgloboside [Golgi apparatus] -> sialyl(1,3)-sialyl(2,6)-galactosylgloboside [cytosol]

5492. MA-R08161
   sialyl(2,3)-sialyl(2,6)-galactosylgloboside [cytosol] -> sialyl(2,3)-sialyl(2,6)-galactosylgloboside [extracellular]

5493. (reversible)
   sialyl(2,3)-sialyl(2,6)-galactosylgloboside [extracellular] -> sialyl(2,3)-sialyl(2,6)-galactosylgloboside [cytosol]

5494. MA-R08160
   sialyl(2,3)-sialyl(2,6)-galactosylgloboside [cytosol] -> sialyl(2,3)-sialyl(2,6)-galactosylgloboside [Golgi apparatus]

5495. (reversible)
   sialyl(2,3)-sialyl(2,6)-galactosylgloboside [Golgi apparatus] -> sialyl(2,3)-sialyl(2,6)-galactosylgloboside [cytosol]

5496. MA-R08164
   disialylgalactosylgloboside [cytosol] -> disialylgalactosylgloboside [extracellular]

5497. (reversible)
   disialylgalactosylgloboside [extracellular] -> disialylgalactosylgloboside [cytosol]

5498. MA-R08163
   disialylgalactosylgloboside [cytosol] -> disialylgalactosylgloboside [Golgi apparatus]

5499. (reversible)
   disialylgalactosylgloboside [Golgi apparatus] -> disialylgalactosylgloboside [cytosol]

5500. MA-R08214
   digalactosylceramidesulfate [cytosol] -> digalactosylceramidesulfate [extracellular]

5501. (reversible)
   digalactosylceramidesulfate [extracellular] -> digalactosylceramidesulfate [cytosol]

5502. MA-R08213
   digalactosylceramidesulfate [cytosol] -> digalactosylceramidesulfate [Golgi apparatus]

5503. (reversible)
   digalactosylceramidesulfate [Golgi apparatus] -> digalactosylceramidesulfate [cytosol]

5504. Extracellular Transport of Digalactosylceramidesulfate, Active Transport (arm)
   ATP + digalactosylceramidesulfate + H2O -> pmet_MA-R11648  (cytosol)
   Genes: Abcb1a or Abcc1

5505. Extracellular Transport of Digalactosylceramidesulfate, Active Transport (No1)
   pmet_MA-R11648 [cytosol] + 5.2214e-06 prot_P21447 [cytosol] -> ADP [cytosol] + digalactosylceramidesulfate [extracellular] + H+ [cytosol] + Pi [cytosol]
   Genes: Abcb1a

5506. Extracellular Transport of Digalactosylceramidesulfate, Active Transport (No2)
   5.2214e-06 prot_O35379 [cytosol] + pmet_MA-R11648 [cytosol] -> ADP [cytosol] + digalactosylceramidesulfate [extracellular] + H+ [cytosol] + Pi [cytosol]
   Genes: Abcc1

5507. MA-R08223
   fucosyl-galactosylgloboside [cytosol] -> fucosyl-galactosylgloboside [extracellular]

5508. (reversible)
   fucosyl-galactosylgloboside [extracellular] -> fucosyl-galactosylgloboside [cytosol]

5509. MA-R08222
   fucosyl-galactosylgloboside [cytosol] -> fucosyl-galactosylgloboside [Golgi apparatus]

5510. (reversible)
   fucosyl-galactosylgloboside [Golgi apparatus] -> fucosyl-galactosylgloboside [cytosol]

5511. MA-R08229
   9-O-acetylated-GD3 [cytosol] -> 9-O-acetylated-GD3 [extracellular]

5512. (reversible)
   9-O-acetylated-GD3 [extracellular] -> 9-O-acetylated-GD3 [cytosol]

5513. MA-R08230
   9-O-acetylated-GD3 [cytosol] -> 9-O-acetylated-GD3 [Golgi apparatus]

5514. (reversible)
   9-O-acetylated-GD3 [Golgi apparatus] -> 9-O-acetylated-GD3 [cytosol]

5515. MA-R08231
   9-O-acetylated-GT3 [cytosol] -> 9-O-acetylated-GT3 [extracellular]

5516. (reversible)
   9-O-acetylated-GT3 [extracellular] -> 9-O-acetylated-GT3 [cytosol]

5517. MA-R08232
   9-O-acetylated-GT3 [cytosol] -> 9-O-acetylated-GT3 [Golgi apparatus]

5518. (reversible)
   9-O-acetylated-GT3 [Golgi apparatus] -> 9-O-acetylated-GT3 [cytosol]

5519. MA-R08240
   sphinganine-1-phosphate [cytosol] -> sphinganine-1-phosphate [extracellular]

5520. (reversible)
   sphinganine-1-phosphate [extracellular] -> sphinganine-1-phosphate [cytosol]

5521. MA-R08239
   sphinganine-1-phosphate [cytosol] -> sphinganine-1-phosphate [endoplasmic reticulum]

5522. (reversible)
   sphinganine-1-phosphate [endoplasmic reticulum] -> sphinganine-1-phosphate [cytosol]

5523. MA-R08247
   sphingosylphosphorylcholine [cytosol] -> sphingosylphosphorylcholine [extracellular]

5524. (reversible)
   sphingosylphosphorylcholine [extracellular] -> sphingosylphosphorylcholine [cytosol]

5525. MA-R08253
   galgalgalthcrm heparan sulfate [cytosol] -> galgalgalthcrm heparan sulfate [extracellular]

5526. (reversible)
   galgalgalthcrm heparan sulfate [extracellular] -> galgalgalthcrm heparan sulfate [cytosol]

5527. MA-R08252
   galgalgalthcrm heparan sulfate [cytosol] -> galgalgalthcrm heparan sulfate [Golgi apparatus]

5528. (reversible)
   galgalgalthcrm heparan sulfate [Golgi apparatus] -> galgalgalthcrm heparan sulfate [cytosol]

5529. MA-R08266
   fucacgalfucgalacglcgalgluside heparan sulfate [cytosol] -> fucacgalfucgalacglcgalgluside heparan sulfate [extracellular]

5530. (reversible)
   fucacgalfucgalacglcgalgluside heparan sulfate [extracellular] -> fucacgalfucgalacglcgalgluside heparan sulfate [cytosol]

5531. MA-R08265
   fucacgalfucgalacglcgalgluside heparan sulfate [cytosol] -> fucacgalfucgalacglcgalgluside heparan sulfate [Golgi apparatus]

5532. (reversible)
   fucacgalfucgalacglcgalgluside heparan sulfate [Golgi apparatus] -> fucacgalfucgalacglcgalgluside heparan sulfate [cytosol]

5533. MA-R08270
   fucgalfucgalacglcgalgluside heparan sulfate [cytosol] -> fucgalfucgalacglcgalgluside heparan sulfate [extracellular]

5534. (reversible)
   fucgalfucgalacglcgalgluside heparan sulfate [extracellular] -> fucgalfucgalacglcgalgluside heparan sulfate [cytosol]

5535. MA-R08269
   fucgalfucgalacglcgalgluside heparan sulfate [cytosol] -> fucgalfucgalacglcgalgluside heparan sulfate [Golgi apparatus]

5536. (reversible)
   fucgalfucgalacglcgalgluside heparan sulfate [Golgi apparatus] -> fucgalfucgalacglcgalgluside heparan sulfate [cytosol]

5537. MA-R08273
   glycolipid [cytosol] -> glycolipid [extracellular]

5538. (reversible)
   glycolipid [extracellular] -> glycolipid [cytosol]

5539. MA-R08272
   glycolipid [cytosol] -> glycolipid [Golgi apparatus]

5540. (reversible)
   glycolipid [Golgi apparatus] -> glycolipid [cytosol]

5541. MA-R08283
   galfuc12gal14acglcgalgluside heparan sulfate [cytosol] -> galfuc12gal14acglcgalgluside heparan sulfate [extracellular]

5542. (reversible)
   galfuc12gal14acglcgalgluside heparan sulfate [extracellular] -> galfuc12gal14acglcgalgluside heparan sulfate [cytosol]

5543. MA-R08282
   galfuc12gal14acglcgalgluside heparan sulfate [cytosol] -> galfuc12gal14acglcgalgluside heparan sulfate [Golgi apparatus]

5544. (reversible)
   galfuc12gal14acglcgalgluside heparan sulfate [Golgi apparatus] -> galfuc12gal14acglcgalgluside heparan sulfate [cytosol]

5545. MA-R08290
   type III A glycolipid [cytosol] -> type III A glycolipid [extracellular]

5546. (reversible)
   type III A glycolipid [extracellular] -> type III A glycolipid [cytosol]

5547. MA-R08289
   type III A glycolipid [cytosol] -> type III A glycolipid [Golgi apparatus]

5548. (reversible)
   type III A glycolipid [Golgi apparatus] -> type III A glycolipid [cytosol]

5549. MA-R08297
   type IIIAb [cytosol] -> type IIIAb [extracellular]

5550. (reversible)
   type IIIAb [extracellular] -> type IIIAb [cytosol]

5551. MA-R08296
   type IIIAb [cytosol] -> type IIIAb [Golgi apparatus]

5552. (reversible)
   type IIIAb [Golgi apparatus] -> type IIIAb [cytosol]

5553. MA-R08300
   galfucgalacglcgal14acglcgalgluside heparan sulfate [cytosol] -> galfucgalacglcgal14acglcgalgluside heparan sulfate [extracellular]

5554. (reversible)
   galfucgalacglcgal14acglcgalgluside heparan sulfate [extracellular] -> galfucgalacglcgal14acglcgalgluside heparan sulfate [cytosol]

5555. MA-R08299
   galfucgalacglcgal14acglcgalgluside heparan sulfate [cytosol] -> galfucgalacglcgal14acglcgalgluside heparan sulfate [Golgi apparatus]

5556. Blood Group Intracellular Transport, EC 3.2.1.23
   galfucgalacglcgal14acglcgalgluside heparan sulfate [Golgi apparatus] -> G00083 [cytosol]

5557. MA-R09646
   G00083 [cytosol] -> G00083 [extracellular]

5558. (reversible)
   G00083 [extracellular] -> G00083 [cytosol]

5559. Blood Group Intracellular Transport (reversible), EC 3.2.1.23
   G00083 [cytosol] -> galfucgalacglcgal14acglcgalgluside heparan sulfate [Golgi apparatus]

5560. (reversible)
   galfucgalacglcgal14acglcgalgluside heparan sulfate [Golgi apparatus] -> galfucgalacglcgal14acglcgalgluside heparan sulfate [cytosol]

5561. MA-R08304
   galgalfucfucgalacglcgalacglcgal14acglcgalgluside heparan sulfate [cytosol] -> galgalfucfucgalacglcgalacglcgal14acglcgalgluside heparan sulfate [extracellular]

5562. (reversible)
   galgalfucfucgalacglcgalacglcgal14acglcgalgluside heparan sulfate [extracellular] -> galgalfucfucgalacglcgalacglcgal14acglcgalgluside heparan sulfate [cytosol]

5563. MA-R08303
   galgalfucfucgalacglcgalacglcgal14acglcgalgluside heparan sulfate [cytosol] -> galgalfucfucgalacglcgalacglcgal14acglcgalgluside heparan sulfate [Golgi apparatus]

5564. (reversible)
   galgalfucfucgalacglcgalacglcgal14acglcgalgluside heparan sulfate [Golgi apparatus] -> galgalfucfucgalacglcgalacglcgal14acglcgalgluside heparan sulfate [cytosol]

5565. MA-R08311
   fucfucfucgalacglc13galacglcgal14acglcgalgluside heparan sulfate [cytosol] -> fucfucfucgalacglc13galacglcgal14acglcgalgluside heparan sulfate [extracellular]

5566. (reversible)
   fucfucfucgalacglc13galacglcgal14acglcgalgluside heparan sulfate [extracellular] -> fucfucfucgalacglc13galacglcgal14acglcgalgluside heparan sulfate [cytosol]

5567. MA-R08310
   fucfucfucgalacglc13galacglcgal14acglcgalgluside heparan sulfate [cytosol] -> fucfucfucgalacglc13galacglcgal14acglcgalgluside heparan sulfate [Golgi apparatus]

5568. (reversible)
   fucfucfucgalacglc13galacglcgal14acglcgalgluside heparan sulfate [Golgi apparatus] -> fucfucfucgalacglc13galacglcgal14acglcgalgluside heparan sulfate [cytosol]

5569. MA-R08313
   fucfuc132galacglcgal14acglcgalgluside heparan sulfate [cytosol] -> fucfuc132galacglcgal14acglcgalgluside heparan sulfate [extracellular]

5570. (reversible)
   fucfuc132galacglcgal14acglcgalgluside heparan sulfate [extracellular] -> fucfuc132galacglcgal14acglcgalgluside heparan sulfate [cytosol]

5571. MA-R08312
   fucfuc132galacglcgal14acglcgalgluside heparan sulfate [cytosol] -> fucfuc132galacglcgal14acglcgalgluside heparan sulfate [Golgi apparatus]

5572. (reversible)
   fucfuc132galacglcgal14acglcgalgluside heparan sulfate [Golgi apparatus] -> fucfuc132galacglcgal14acglcgalgluside heparan sulfate [cytosol]

5573. MA-R08315
   fucfucfucgalacglcgal14acglcgalgluside heparan sulfate [cytosol] -> fucfucfucgalacglcgal14acglcgalgluside heparan sulfate [extracellular]

5574. (reversible)
   fucfucfucgalacglcgal14acglcgalgluside heparan sulfate [extracellular] -> fucfucfucgalacglcgal14acglcgalgluside heparan sulfate [cytosol]

5575. MA-R08314
   fucfucfucgalacglcgal14acglcgalgluside heparan sulfate [cytosol] -> fucfucfucgalacglcgal14acglcgalgluside heparan sulfate [Golgi apparatus]

5576. (reversible)
   fucfucfucgalacglcgal14acglcgalgluside heparan sulfate [Golgi apparatus] -> fucfucfucgalacglcgal14acglcgalgluside heparan sulfate [cytosol]

5577. MA-R08321
   IV3Neu5Ac,III4Fuc-Lc4Cer [cytosol] -> IV3Neu5Ac,III4Fuc-Lc4Cer [extracellular]

5578. (reversible)
   IV3Neu5Ac,III4Fuc-Lc4Cer [extracellular] -> IV3Neu5Ac,III4Fuc-Lc4Cer [cytosol]

5579. MA-R08320
   IV3Neu5Ac,III4Fuc-Lc4Cer [cytosol] -> IV3Neu5Ac,III4Fuc-Lc4Cer [Golgi apparatus]

5580. (reversible)
   IV3Neu5Ac,III4Fuc-Lc4Cer [Golgi apparatus] -> IV3Neu5Ac,III4Fuc-Lc4Cer [cytosol]

5581. MA-R08324
   lacto-N-fucopentaosyl-III-ceramide [cytosol] -> lacto-N-fucopentaosyl-III-ceramide [extracellular]

5582. (reversible)
   lacto-N-fucopentaosyl-III-ceramide [extracellular] -> lacto-N-fucopentaosyl-III-ceramide [cytosol]

5583. MA-R08323
   lacto-N-fucopentaosyl-III-ceramide [cytosol] -> lacto-N-fucopentaosyl-III-ceramide [Golgi apparatus]

5584. (reversible)
   lacto-N-fucopentaosyl-III-ceramide [Golgi apparatus] -> lacto-N-fucopentaosyl-III-ceramide [cytosol]

5585. MA-R08329
   3,8-LD1 [cytosol] -> 3,8-LD1 [extracellular]

5586. (reversible)
   3,8-LD1 [extracellular] -> 3,8-LD1 [cytosol]

5587. MA-R08328
   3,8-LD1 [cytosol] -> 3,8-LD1 [Golgi apparatus]

5588. (reversible)
   3,8-LD1 [Golgi apparatus] -> 3,8-LD1 [cytosol]

5589. MA-R08336
   III3Fuc-nLc6Cer [cytosol] -> III3Fuc-nLc6Cer [extracellular]

5590. (reversible)
   III3Fuc-nLc6Cer [extracellular] -> III3Fuc-nLc6Cer [cytosol]

5591. MA-R08335
   III3Fuc-nLc6Cer [cytosol] -> III3Fuc-nLc6Cer [Golgi apparatus]

5592. (reversible)
   III3Fuc-nLc6Cer [Golgi apparatus] -> III3Fuc-nLc6Cer [cytosol]

5593. MA-R08339
   VI3NeuAc-nLc6Cer [cytosol] -> VI3NeuAc-nLc6Cer [extracellular]

5594. (reversible)
   VI3NeuAc-nLc6Cer [extracellular] -> VI3NeuAc-nLc6Cer [cytosol]

5595. MA-R08338
   VI3NeuAc-nLc6Cer [cytosol] -> VI3NeuAc-nLc6Cer [Golgi apparatus]

5596. (reversible)
   VI3NeuAc-nLc6Cer [Golgi apparatus] -> VI3NeuAc-nLc6Cer [cytosol]

5597. MA-R08340
   L-arabinose [cytosol] -> L-arabinose [extracellular]

5598. (reversible)
   L-arabinose [extracellular] -> L-arabinose [cytosol]

5599. MA-R08364
   acetone [extracellular] + H+ [extracellular] -> acetone [cytosol] + H+ [cytosol]
   Genes: Slc16a1 or Slc16a3 or Slc16a7

5600. MA-R08365
   acetone [cytosol] + H+ [inner mitochondria] -> acetone [mitochondria] + H+ [mitochondria]
   Genes: Slc16a1

5601. Free Diffusion
   acetone [mitochondria] -> acetone [extracellular]

5602. MA-R08374
   chitin-component [cytosol] -> chitin-component [extracellular]

5603. (reversible)
   chitin-component [extracellular] -> chitin-component [cytosol]

5604. MA-R08420
   2,6-dimethylheptanoyl-carnitine [cytosol] -> 2,6-dimethylheptanoyl-carnitine [extracellular]

5605. (reversible)
   2,6-dimethylheptanoyl-carnitine [extracellular] -> 2,6-dimethylheptanoyl-carnitine [cytosol]

5606. MA-R08520
   1-alkyl-2-lysoglycerol-3-phosphocholine [cytosol] -> 1-alkyl-2-lysoglycerol-3-phosphocholine [extracellular]

5607. (reversible)
   1-alkyl-2-lysoglycerol-3-phosphocholine [extracellular] -> 1-alkyl-2-lysoglycerol-3-phosphocholine [cytosol]

5608. 1-Alkyl 2-Acylglycerol 3-Phosphocholine Transport (arm)
   1-alkyl-2-lysoglycerol-3-phosphocholine + ATP + H2O -> pmet_MA-R11572  (cytosol)
   Genes: Abca1 or Abcb4 or Atp10a or Atp8b1 or Atp8b2

5609. 1-Alkyl 2-Acylglycerol 3-Phosphocholine Transport (No1)
   5.2214e-06 prot_P41233 [cytosol] + pmet_MA-R11572 [cytosol] -> 1-alkyl-2-lysoglycerol-3-phosphocholine [extracellular] + ADP [cytosol] + H+ [cytosol] + Pi [cytosol]
   Genes: Abca1

5610. 1-Alkyl 2-Acylglycerol 3-Phosphocholine Transport (No2)
   5.2214e-06 prot_P21440 [cytosol] + pmet_MA-R11572 [cytosol] -> 1-alkyl-2-lysoglycerol-3-phosphocholine [extracellular] + ADP [cytosol] + H+ [cytosol] + Pi [cytosol]
   Genes: Abcb4

5611. 1-Alkyl 2-Acylglycerol 3-Phosphocholine Transport (No3)
   5.2214e-06 prot_O54827 [cytosol] + pmet_MA-R11572 [cytosol] -> 1-alkyl-2-lysoglycerol-3-phosphocholine [extracellular] + ADP [cytosol] + H+ [cytosol] + Pi [cytosol]
   Genes: Atp10a

5612. 1-Alkyl 2-Acylglycerol 3-Phosphocholine Transport (No4)
   pmet_MA-R11572 [cytosol] + 5.2214e-06 prot_Q148W0 [cytosol] -> 1-alkyl-2-lysoglycerol-3-phosphocholine [extracellular] + ADP [cytosol] + H+ [cytosol] + Pi [cytosol]
   Genes: Atp8b1

5613. 1-Alkyl 2-Acylglycerol 3-Phosphocholine Transport (No5)
   pmet_MA-R11572 [cytosol] + 5.2214e-06 prot_P98199 [cytosol] -> 1-alkyl-2-lysoglycerol-3-phosphocholine [extracellular] + ADP [cytosol] + H+ [cytosol] + Pi [cytosol]
   Genes: Atp8b2

5614. MA-R08567
   maltodecaose [cytosol] -> maltodecaose [extracellular]

5615. (reversible)
   maltodecaose [extracellular] -> maltodecaose [cytosol]

5616. MA-R08586
   maltose [cytosol] -> maltose [extracellular]
   Genes: Slc2a3

5617. (reversible)
   maltose [extracellular] -> maltose [cytosol]
   Genes: Slc2a3

5618. MA-R08588
   maltose [cytosol] -> maltose [lysosome]

5619. (reversible)
   maltose [lysosome] -> maltose [cytosol]

5620. MA-R08593
   androsterone [cytosol] -> androsterone [extracellular]

5621. (reversible)
   androsterone [extracellular] -> androsterone [cytosol]

5622. MA-R08594
   androsterone [cytosol] -> androsterone [endoplasmic reticulum]